Biopterin metabolism in Homo sapiens
Subsystem of blankName (saracardoso/Metabolic_Models), a genome-scale metabolic model of Homo sapiens. It holds 27 reactions and 12 genes.

1. MAR04160, EC 3.5.4.16
   GTP + H2O -> 6-[(1S,2R)-1,2-dihydroxy-3-triphosphooxypropyl]-7,8-dihydropterin + formate + H+  (cytosol)
   Genes: GCH1
   Evidence: PMID 10727395

2. MAR04163, EC 4.2.3.12
   6-[(1S,2R)-1,2-dihydroxy-3-triphosphooxypropyl]-7,8-dihydropterin -> 6-pyruvoyltetrahydropterin + triphosphate  (cytosol)
   Genes: PTS
   Evidence: PMID 7493990

3. MAR04165, EC 1.1.1.153
   6-pyruvoyltetrahydropterin + 2 H+ + 2 NADPH <-> 2 NADP+ + tetrahydrobiopterin  (cytosol)
   Genes: SPR

4. MAR04523, EC 1.5.1.34
   dihydrobiopterin + H+ + NADPH <-> NADP+ + tetrahydrobiopterin  (cytosol)
   Genes: QDPR
   Evidence: PMID 7317032

5. L-Tryptophan, Tetrahydrobiopterin:Oxygen Oxidoreductase (5-Hydroxylating) (MAR02119), EC 1.14.16.4
   O2 + tetrahydrobiopterin + tryptophan -> 5-hydroxy-L-tryptophan + dihydrobiopterin + H2O  (cytosol)
   Genes: TPH1 or TPH2

6. MAR08740
   5-methyl-THF + dihydrobiopterin -> 5,10-methylene-THF + H+ + tetrahydrobiopterin  (cytosol) Closed in the default model.

7. MAR04166, EC 1.1.1.153, 1.1.1.220
   6-pyruvoyltetrahydropterin + H+ + NADPH -> 6-lactoyl-5,6,7,8-tetrahydropterin + NADP+  (cytosol)
   Genes: SPR
   Evidence: PMID 1883349, 2511841

8. MAR04167, EC 1.1.1.153
   6-lactoyl-5,6,7,8-tetrahydropterin + H+ + NADPH -> NADP+ + tetrahydrobiopterin  (cytosol)
   Genes: SPR
   Evidence: PMID 1883349

9. MAR04816, EC 3.1.3.1
   6-[(1S,2R)-1,2-dihydroxy-3-triphosphooxypropyl]-7,8-dihydropterin + 3 H2O -> dihydroneopterin + 2 H+ + 3 Pi  (cytosol)
   Genes: ALPL or ALPP or ALPG or ALPI
   Evidence: PMID 1730777 Closed in the default model.

10. MAR04817, EC 3.5.4.16
   2,5-diamino-6-(5-triphosphoryl-3,4-trihydroxy-2-oxopentyl)-amino-4-oxopyrimidine <-> 6-[(1S,2R)-1,2-dihydroxy-3-triphosphooxypropyl]-7,8-dihydropterin + H2O  (cytosol)
   Genes: GCH1
   Evidence: PMID 10727395

11. MAR04833, EC 3.5.4.16
   2,5-diaminopyrimidine nucleoside triphosphate + formate + H+ <-> formamidopyrimidine nucleoside triphosphate + H2O  (cytosol)
   Genes: GCH1
   Evidence: PMID 10727395

12. MAR04162, EC 3.5.4.16
   GTP + H2O -> 6-[(1S,2R)-1,2-dihydroxy-3-triphosphooxypropyl]-7,8-dihydropterin + formate + H+  (nucleus)
   Genes: GCH1
   Evidence: PMID 10727395

13. MAR04818, EC 3.5.4.16
   2,5-diamino-6-(5-triphosphoryl-3,4-trihydroxy-2-oxopentyl)-amino-4-oxopyrimidine <-> 6-[(1S,2R)-1,2-dihydroxy-3-triphosphooxypropyl]-7,8-dihydropterin + H2O  (nucleus)
   Genes: GCH1
   Evidence: PMID 10727395

14. MAR08738, EC 4.2.3.12
   6-[(1S,2R)-1,2-dihydroxy-3-triphosphooxypropyl]-7,8-dihydropterin -> 6-pyruvoyltetrahydropterin + triphosphate  (nucleus)
   Genes: PTS

15. MAR08739, EC 1.1.1.153
   6-pyruvoyltetrahydropterin + 2 H+ + 2 NADPH -> 2 NADP+ + tetrahydrobiopterin  (nucleus)
   Genes: SPR

16. MAR04834, EC 3.5.4.16
   2,5-diaminopyrimidine nucleoside triphosphate + formate + H+ <-> formamidopyrimidine nucleoside triphosphate + H2O  (nucleus)
   Genes: GCH1
   Evidence: PMID 10727395

17. MAR04169, EC 3.5.4.16
   GTP + H2O -> formamidopyrimidine nucleoside triphosphate  (cytosol)
   Genes: GCH1
   Evidence: PMID 10727395

18. MAR04170, EC 3.5.4.16
   GTP + H2O -> formamidopyrimidine nucleoside triphosphate  (nucleus)
   Genes: GCH1
   Evidence: PMID 10727395

19. MAR04539, EC 4.2.1.96
   4alpha-hydroxytetrahydrobiopterin <-> H2O + O2-4a-cyclic-tetrahydrobiopterin  (cytosol)
   Genes: PCBD2 or PCBD1
   Evidence: PMID 10727395, 8921004, 10727395, 10727395, 10727395

20. MAR04541, EC 4.2.1.96
   O2-4a-cyclic-tetrahydrobiopterin <-> quinonoid dihydrobiopterin  (cytosol)
   Genes: PCBD2 or PCBD1

21. MAR04543, EC 4.2.1.96
   4alpha-hydroxytetrahydrobiopterin <-> H2O + quinonoid dihydrobiopterin  (cytosol)
   Genes: PCBD2 or PCBD1
   Evidence: PMID 1988938, 1355046, 10727395

22. MAR04540, EC 4.2.1.96
   4alpha-hydroxytetrahydrobiopterin <-> H2O + O2-4a-cyclic-tetrahydrobiopterin  (nucleus)
   Genes: PCBD2 or PCBD1
   Evidence: PMID 10727395, 8921004, 10727395, 10727395, 10727395

23. MAR04542, EC 4.2.1.96
   O2-4a-cyclic-tetrahydrobiopterin <-> quinonoid dihydrobiopterin  (nucleus)
   Genes: PCBD2 or PCBD1
   Evidence: PMID 8921004

24. MAR04544, EC 4.2.1.96
   4alpha-hydroxytetrahydrobiopterin <-> H2O + quinonoid dihydrobiopterin  (nucleus)
   Genes: PCBD2 or PCBD1
   Evidence: PMID 1988938, 1355046, 10727395

25. MAR04835, EC 3.5.4.16
   2,5-diamino-6-(5-triphosphoryl-3,4-trihydroxy-2-oxopentyl)-amino-4-oxopyrimidine <-> 2,5-diaminopyrimidine nucleoside triphosphate  (cytosol)
   Genes: GCH1
   Evidence: PMID 10727395

26. MAR04836, EC 3.5.4.16
   2,5-diamino-6-(5-triphosphoryl-3,4-trihydroxy-2-oxopentyl)-amino-4-oxopyrimidine <-> 2,5-diaminopyrimidine nucleoside triphosphate  (nucleus)
   Genes: GCH1
   Evidence: PMID 10727395

27. MAR08538, EC 4.2.1.96
   4alpha-hydroxytetrahydrobiopterin -> dihydrobiopterin + H2O  (cytosol)
   Genes: PCBD2 or PCBD1